Folate Metabolism in an organism or community that the file does not name
Subsystem of SRR9206215.asm1 (Gibbons-Lab/2021_microbiome_course_data), a genome-scale metabolic model of an organism or community that the file does not name. It holds 17 reactions and 18 genes.
The model file names no subsystems; reactions are grouped by the subsystem or pathway that their identifiers have in BiGG, VMH, KEGG or MetaCyc, so a group may be only a fragment of its pathway.

1. Alkaline phosphatase  Dihydroneopterin (AKP1), EC 3.1.3.1
   2-Amino-4-hydroxy-6-(erythro-1,2,3-trihydroxypropyl)dihydropteridine triphosphate + 3 H2O → Dihydroneopterin + 2 H+ + 3 Phosphate  (cytosol)
   Genes: k141_31_90

2. Folate reductase (FOLR2), EC 1.5.1.3
   Folate + Nicotinamide adenine dinucleotide phosphate - reduced + H+ → 7,8-Dihydrofolate + Nicotinamide adenine dinucleotide phosphate  (cytosol)
   Genes: k141_79_13

3. Glycolaldehyde dehydrogenase (GCALDD), EC 1.2.1.21
   Glycolaldehyde + H2O + Nicotinamide adenine dinucleotide → Glycolate + 2 H+ + Nicotinamide adenine dinucleotide - reduced  (cytosol)
   Genes: k141_88_166

4. 2-amino-4-hydroxy-6-hydroxymethyldihydropteridine diphosphokinase (HPPK)
   2 Amino 4 hydroxy 6 hydroxymethyl 7 8 dihydropteridine + ATP → 2 Amino 4 hydroxy 6 hydroxymethyl 7 8 dihydropteridine diphosphate + AMP + H+  (cytosol)
   Genes: k141_16_83 or k141_88_250

5. Dihydropteroate synthase (FOLD3), EC 2.5.1.15
   2 Amino 4 hydroxy 6 hydroxymethyl 7 8 dihydropteridine diphosphate + 4-Aminobenzoate → Dihydropteroate + Diphosphate  (cytosol)
   Genes: k141_31_60

6. Aminomethyltransferase (FOMETRi), EC 2.1.2.10
   5-Formyltetrahydrofolate + H+ → H2O + 5,10-Methenyltetrahydrofolate  (cytosol)
   Genes: k141_42_127

7. Methenyltetrahydrofolate cyclohydrolase (MTHFC), EC 1.5.1.15, 3.5.4.9
   H2O + 5,10-Methenyltetrahydrofolate ⇌ 10-Formyltetrahydrofolate + H+  (cytosol)
   Genes: k141_36_50 or k141_51_202

8. Formyltetrahydrofolate deformylase (FTHFD), EC 3.5.1.10
   10-Formyltetrahydrofolate + H2O → Formate + H+ + 5,6,7,8-Tetrahydrofolate  (cytosol)
   Genes: k141_44_64

9. Formate-tetrahydrofolate ligase (FTHFLi), EC 6.3.4.3
   ATP + Formate + 5,6,7,8-Tetrahydrofolate → 10-Formyltetrahydrofolate + ADP + Phosphate  (cytosol)
   Genes: k141_36_50 or k141_51_202

10. Glycine Cleavage System (GLYCL), EC 1.4.4.2, 1.8.1.4, 2.1.2.10
   Glycine + Nicotinamide adenine dinucleotide + 5,6,7,8-Tetrahydrofolate → CO2 + 5,10-Methylenetetrahydrofolate + Nicotinamide adenine dinucleotide - reduced + Ammonium  (cytosol)
   Genes: k141_34_3 or (k141_34_3 and k141_42_127 and k141_69_48 and k141_88_236)

11. Methylenetetrahydrofolate dehydrogenase (NADP) (MTHFD), EC 1.5.1.5
   5,10-Methylenetetrahydrofolate + Nicotinamide adenine dinucleotide phosphate ⇌ 5,10-Methenyltetrahydrofolate + Nicotinamide adenine dinucleotide phosphate - reduced  (cytosol)
   Genes: k141_36_50 or k141_51_202

12. Methenyltetrahydrofolate cyclohydrolase (MTHFC_1), EC 1.5.1.15, 3.5.4.9
   H2O + 5,10-Methenyltetrahydrofolate → 10-Formyltetrahydrofolate + H+  (cytosol)
   Genes: k141_36_50

13. Tetrahydrofolate aminomethyltransferase (THFAT), EC 2.1.2.10
   H2O + 5,10-Methenyltetrahydrofolate → 5-Formyltetrahydrofolate + H+  (cytosol)
   Genes: k141_51_204

14. 5 formethyltetrahydrofolate cyclo ligase (FTHFCL), EC 6.3.3.2
   5-Formyltetrahydrofolate + ATP → ADP + 5,10-Methenyltetrahydrofolate + Phosphate  (cytosol)
   Genes: k141_59_14

15. Methylenetetrahydrofolate dehydrogenase  NAD (MTHFD2i), EC 1.5.1.15
   5,10-Methylenetetrahydrofolate + Nicotinamide adenine dinucleotide → 5,10-Methenyltetrahydrofolate + Nicotinamide adenine dinucleotide - reduced  (cytosol)
   Genes: k141_36_50 or k141_51_409

16. 5,10-methylenetetrahydrofolate reductase (NADH) (MTHFR2), EC 1.5.1.20
   2 H+ + 5,10-Methylenetetrahydrofolate + Nicotinamide adenine dinucleotide - reduced → 5-Methyltetrahydrofolate + Nicotinamide adenine dinucleotide  (cytosol)
   Genes: k141_31_199

17. 5 10 methylenetetrahydrofolatereductase  NADPH (MTHFR3), EC 1.5.1.20
   2 H+ + 5,10-Methylenetetrahydrofolate + Nicotinamide adenine dinucleotide phosphate - reduced → 5-Methyltetrahydrofolate + Nicotinamide adenine dinucleotide phosphate  (cytosol)
   Genes: k141_31_199 or k141_75_37